Lactobacillus rhamnosus strain 214_LRHA (Tjmoutinho/Lactobacillus): Fatty acid biosynthesis
Organism: Lacticaseibacillus rhamnosus
12 reactions and 5 genes.
The model file names no subsystems; reactions are grouped by the subsystem or pathway that their identifiers have in BiGG, VMH, KEGG or MetaCyc, so a group may be only a fragment of its pathway.

1. [Acyl-carrier-protein] acetyltransferase (rxn05458_c)
   CoA + H+ + hexadecanoyl-acp <-> Palmitoyl-CoA + ACP  (cytosol)
   Genes: 47715__SBML_DOTfSBML_DOT__peg_._1285

2. Malonyl-CoA:[acyl-carrier-protein] S-malonyltransferase (rxn05465_c), EC 2.3.1.39, 2.3.1.85, 2.3.1.86
   H+ + Malonyl-CoA + ACP <-> CoA + Malonyl-acyl-carrierprotein-  (cytosol)
   Genes: 47715__SBML_DOTfSBML_DOT__peg_._1285

3. butyryl-[acyl-carrier protein]:malonyl-[acyl-carrier-protein] C-acyltransferase (decarboxylating) (rxn05346_c), EC 2.3.1.179, 2.3.1.180, 2.3.1.41
   Butyryl-ACP + Malonyl-acyl-carrierprotein- -> CO2 + 3-Oxohexanoyl-[acp] + ACP  (cytosol)
   Genes: 47715__SBML_DOTfSBML_DOT__peg_._1283 and 47715__SBML_DOTfSBML_DOT__peg_._1288

4. acetyl-CoA:[acyl-carrier-protein] S-acetyltransferase (rxn05349_c), EC 2.3.1.179, 2.3.1.180, 2.3.1.38
   Acetyl-CoA + ACP <-> CoA + Acetyl-ACP  (cytosol)
   Genes: 47715__SBML_DOTfSBML_DOT__peg_._1283 and 47715__SBML_DOTfSBML_DOT__peg_._1288

5. Acyl-[acyl-carrier-protein]:malonyl-[acyl-carrier-protein] C-acyltransferase (decarboxylating) (rxn05347_c), EC 2.3.1.179, 2.3.1.180, 2.3.1.41
   Malonyl-acyl-carrierprotein- + Acetyl-ACP -> CO2 + Acetoacetyl-ACP + ACP  (cytosol)
   Genes: 47715__SBML_DOTfSBML_DOT__peg_._1283 and 47715__SBML_DOTfSBML_DOT__peg_._1288

6. hexanoyl-[acyl-carrier protein]:malonyl-[acyl-carrier-protein] C-acyltransferase (decarboxylating) (rxn05350_c), EC 2.3.1.179, 2.3.1.180, 2.3.1.41
   H+ + Hexanoyl-ACP + Malonyl-acyl-carrierprotein- -> CO2 + 3-oxooctanoyl-acp + ACP  (cytosol)
   Genes: 47715__SBML_DOTfSBML_DOT__peg_._1283 and 47715__SBML_DOTfSBML_DOT__peg_._1288

7. Decanoyl-[acyl-carrier protein]:malonyl-[acyl-carrier-protein] C-acyltransferase (decarboxylating) (rxn05348_c), EC 2.3.1.179, 2.3.1.180, 2.3.1.41
   Decanoyl-ACP + Malonyl-acyl-carrierprotein- -> CO2 + 3-oxododecanoyl-acp + ACP  (cytosol)
   Genes: 47715__SBML_DOTfSBML_DOT__peg_._1283 and 47715__SBML_DOTfSBML_DOT__peg_._1288

8. dodecanoyl-[acyl-carrier-protein]:malonyl-[acyl-carrier-protein] C-acyltransferase (decarboxylating) (rxn05345_c), EC 2.3.1.179, 2.3.1.180, 2.3.1.41
   Dodecanoyl-ACP + Malonyl-acyl-carrierprotein- -> CO2 + 3-oxotetradecanoyl-acp + ACP  (cytosol)
   Genes: 47715__SBML_DOTfSBML_DOT__peg_._1283 and 47715__SBML_DOTfSBML_DOT__peg_._1288

9. Tetradecanoyl-[acyl-carrier protein]:malonyl-[acyl-carrier-protein] C-acyltransferase (decarboxylating) (rxn05344_c), EC 2.3.1.179, 2.3.1.180, 2.3.1.41
   Myristoyl-ACP + Malonyl-acyl-carrierprotein- -> CO2 + 3-oxohexadecanoyl-acp + ACP  (cytosol)
   Genes: 47715__SBML_DOTfSBML_DOT__peg_._1283 and 47715__SBML_DOTfSBML_DOT__peg_._1288

10. Octanoyl-[acyl-carrier protein]:malonyl-[acyl-carrier-protein] C-acyltransferase (decarboxylating) (rxn05343_c), EC 2.3.1.179, 2.3.1.180, 2.3.1.41
   Octanoyl-ACP + Malonyl-acyl-carrierprotein- -> CO2 + 3-oxodecanoyl-acp + ACP  (cytosol)
   Genes: 47715__SBML_DOTfSBML_DOT__peg_._1283 and 47715__SBML_DOTfSBML_DOT__peg_._1288

11. Palmitate:CoA ligase (AMP-forming) (rxn00947_c), EC 6.2.1.3
   ATP + CoA + Palmitate -> PPi + AMP + H+ + Palmitoyl-CoA  (cytosol)
   Genes: 47715__SBML_DOTfSBML_DOT__peg_._1060

12. Acetyl-CoA:carbon-dioxide ligase (ADP-forming) (rxn00533_c), EC 6.4.1.2
   ATP + Acetyl-CoA + H2CO3 <-> ADP + Phosphate + H+ + Malonyl-CoA  (cytosol)
   Genes: 47715__SBML_DOTfSBML_DOT__peg_._418

Genes: 47715__SBML_DOTfSBML_DOT__peg_._1283, 47715__SBML_DOTfSBML_DOT__peg_._1288, 47715__SBML_DOTfSBML_DOT__peg_._1285, 47715__SBML_DOTfSBML_DOT__peg_._1060, 47715__SBML_DOTfSBML_DOT__peg_._418